One subsystem of Path2Models BMID000000140386, a genome-scale metabolic model of Deinococcus deserti (strain VCD115 / DSM 17065 / LMG 22923): 7 reactions and 3 genes.
The model assigns no subsystems; reactions are grouped by the KEGG pathway of their KEGG reaction, so a group may be only a fragment of its pathway. Arrows are two-way because the pipeline did not curate directions.

- 2 Geranylgeranyl diphosphate <=> diphosphate(3-) + (1R,2R,3R)-prephytoene diphosphate in the intracellular. Geranylgeranyl-diphosphate:geranylgeranyl-diphosphate geranylgeranyltransferase (EC 2.5.1.32, 2.5.1.99), encoded by Deide_2p01160. KEGG R02065.
- diphosphate(3-) + 15-cis-phytoene <=> (1R,2R,3R)-prephytoene diphosphate in the intracellular. prephytoene diphosphate:geranylgeranyl-diphosphate geranylgeranyltransferase (EC 2.5.1.32), encoded by Deide_2p01160. KEGG R04218.
- diphosphate(3-) + all-trans-phytoene <=> (1R,2R,3R)-prephytoene diphosphate in the intracellular. prephytoene diphosphate:geranylgeranyl-diphosphate geranylgeranyltransferase (EC 2.5.1.32, 2.5.1.99), encoded by Deide_2p01160 or MetaCyc_GHOM_3400_MONOMER. KEGG R07270.
- 15-cis-phytoene + an oxidized electron acceptor <=> all-trans-phytofluene + AH2 in the intracellular. 15-cis-phytoene:acceptor oxidoreductase (EC 1.3.99.-, 1.3.99.28, 1.3.99.29, 1.3.99.30, 1.3.99.31), encoded by Deide_2p01170. KEGG R09692.
- all-trans-zeta-carotene + AH2 <=> all-trans-phytofluene + an oxidized electron acceptor in the intracellular. 15-cis-phytoene:acceptor oxidoreductase (EC 1.3.5.5, 1.3.99.-, 1.3.99.28, 1.3.99.29, 1.3.99.30, 1.3.99.31), encoded by Deide_2p01170. KEGG R04787.
- 2 H2O + lycopene + an oxidized electron acceptor <=> AH2 + dioxygen + neurosporene in the intracellular. Neurosporene, hydrogen-donor:oxygen oxidoreductase (EC 1.3.5.6, 1.3.99.26, 1.3.99.30, 1.3.99.31), encoded by Deide_2p01170. KEGG R04800.
- 2 H2O + an oxidized electron acceptor + neurosporene <=> all-trans-zeta-carotene + AH2 + dioxygen in the intracellular. zeta-Carotene, hydrogen-donor:oxygen oxidoreductase (EC 1.3.5.6, 1.3.99.26, 1.3.99.28, 1.3.99.30, 1.3.99.31), encoded by Deide_2p01170. KEGG R04798.

Genes: Deide_2p01160, MetaCyc_GHOM_3400_MONOMER, Deide_2p01170

Subsystem: Carotenoid biosynthesis